Glutamate metabolism in Acinetobacter baumannii AB 1536 8
Subsystem of AGORA2 Acinetobacter baumannii AB 1536 8, a genome-scale metabolic model of Acinetobacter baumannii AB 1536 8, version 2.01. It holds 11 reactions and 16 genes.

reaction | equation | compartment | EC | gene rule | PMID
glutamate racemase | D-Glutamate <=> L-glutamate | cytosol | 5.1.1.3 | 1221244.3.1587.peg or 1221244.3.84.peg | -
L-Alanine Transaminase | 2-Oxoglutarate + L-alanine <=> L-glutamate + Pyruvate | cytosol | 2.6.1.2 | 1221244.3.31.peg or 1221244.3.2461.peg | -
Glutamine Synthetase | ATP + L-glutamate + Ammonium => ADP + L-glutamine + proton + hydrogenphosphate | cytosol | 6.3.1.2 | 1221244.3.1952_18.peg | -
glutaminase | L-glutamine + Water => L-glutamate + Ammonium | cytosol | 1.4.1.13, 1.4.7.1, 3.5.1.2, 3.5.1.38, 4.3.3.6, 6.3.4.2, 6.3.5.2, 6.3.5.4, 6.3.5.5 | 1221244.3.3051.peg | -
glutamate dehydrogenase (NAD) | L-glutamate + Water + Nicotinamide adenine dinucleotide => 2-Oxoglutarate + proton + Nicotinamide adenine dinucleotide - reduced + Ammonium | cytosol | 1.4.1.4 | 1221244.3.516.peg | -
4-aminobutyrate transaminase | 4-Aminobutanoate + 2-Oxoglutarate => L-glutamate + Succinic semialdehyde | cytosol | 2.6.1.19 | B740_RS0110575 or B740_RS0102785 | -
glutamate dehydrogenase (NADP) | L-glutamate + Water + Nicotinamide adenine dinucleotide phosphate <=> 2-Oxoglutarate + proton + Nicotinamide adenine dinucleotide phosphate - reduced + Ammonium | cytosol | 1.4.1.4 | 1221244.3.398_8.peg or 1221244.3.516.peg | -
L-Glutamate:NADP+ oxidoreductase (transaminating) | 2 L-glutamate + Nicotinamide adenine dinucleotide phosphate <=> 2-Oxoglutarate + L-glutamine + proton + Nicotinamide adenine dinucleotide phosphate - reduced | cytosol | 1.4.1.13 | B740_RS0111790 and B740_RS0111795 | -
glutamate synthase (NADH2) | 2-Oxoglutarate + L-glutamine + proton + Nicotinamide adenine dinucleotide - reduced => 2 L-glutamate + Nicotinamide adenine dinucleotide | cytosol | 1.4.1.13 | 1221244.3.2200_2.peg or 1221244.3.2201_1.peg | -
1-pyrroline-5-carboxylate dehydrogenase | 1-Pyrroline-5-carboxylate + 2 Water + Nicotinamide adenine dinucleotide => L-glutamate + proton + Nicotinamide adenine dinucleotide - reduced | cytosol | 1.5.1.12 | B740_RS0110975 or B740_RS0102760 | -
1-pyrroline-5-carboxylate dehydrogenase | L-Glutamate 5-semialdehyde + Water + Nicotinamide adenine dinucleotide => L-glutamate + 2 proton + Nicotinamide adenine dinucleotide - reduced | cytosol | 1.5.1.12 | B740_RS0110975 or B740_RS0102760 | -

Genes: B740_RS0110575, B740_RS0102785, 1221244.3.31.peg, 1221244.3.2461.peg, 1221244.3.1952_18.peg, 1221244.3.516.peg, 1221244.3.398_8.peg, 1221244.3.3051.peg, B740_RS0111790, B740_RS0111795, 1221244.3.1587.peg, 1221244.3.84.peg, 1221244.3.2200_2.peg, 1221244.3.2201_1.peg, B740_RS0110975, B740_RS0102760